KBase model GCF_000007025.1: Transport, Inner Membrane
Organism: Rickettsia conorii str. Malish 7
4 reactions and 2 genes.
The model file names no subsystems; reactions are grouped by the subsystem or pathway that their identifiers have in BiGG, VMH, KEGG or MetaCyc, so a group may be only a fragment of its pathway.

reaction | equation | compartment | EC | gene rule | PMID
Na+/glutamate symport | L-Glutamate [extracellular space] + Na+ [extracellular space] <-> L-Glutamate [cytosol] + Na+ [cytosol] | several | - | RC_RS01165 | -
ATP phosphohydrolase (polar-amino-acid-importing) | H2O [cytosol] + ATP [cytosol] + L-Glutamine [extracellular space] -> ADP [cytosol] + Phosphate [cytosol] + L-Glutamine [cytosol] + H+ [cytosol] | several | 3.6.3.21, 7.4.2.1 | RC_RS06660 | -
manganese transport in via proton symport | Mn2+ [extracellular space] + H+ [extracellular space] -> Mn2+ [cytosol] + H+ [cytosol] | several | 2.A.55.-.- | - | -
D-glucose transport via PEP:Pyr PTS | D-Glucose [extracellular space] + Phosphoenolpyruvate [cytosol] -> Pyruvate [cytosol] + D-glucose-6-phosphate [cytosol] | several | - | - | -

Genes: RC_RS01165, RC_RS06660